# Metabolic pathways - Bombyx mori (domestic silkworm) (part 6 of 10)
KEGG pathway bmor01100
Organism: Bombyx mori (domestic silkworm) (Eukaryotes > Animals > Insects > Lepidoptera)
Genes are placed on KEGG's reference pathway by orthology. The organism may not use every step.

## Further reactions
* Androstenedione <=> Testosterone. Testosterone + NAD+ <=> Androstenedione + NADH + H+ (R01836, EC 1.1.1.239). Catalysed by 17beta-estradiol 17-dehydrogenase / 3alpha(17beta)-hydroxysteroid dehydrogenase (NAD+) / 3-oxoacyl-[acyl-carrier protein] reductase alpha subunit: 101742305.
* Testosterone <=> Dihydrotestosterone. Dihydrotestosterone + NADP+ <=> Testosterone + NADPH + H+ (R02497, EC 1.3.1.22). Catalysed by 3-oxo-5-alpha-steroid 4-dehydrogenase 3 / polyprenol reductase: 101735516.
* (S)-Malate <=> Pyruvate + CO2. (S)-Malate + NADP+ <=> Pyruvate + CO2 + NADPH + H+ (R00216, EC 1.1.1.40). Catalysed by malate dehydrogenase (oxaloacetate-decarboxylating)(NADP+): 100101182, 101738798, Men-b (101740919).
* Sulfate <=> Adenylyl sulfate. ATP + Sulfate <=> Diphosphate + Adenylyl sulfate (R00529, EC 2.7.7.4). Catalysed by 3'-phosphoadenosine 5'-phosphosulfate synthase: Papss (101745840).
* Adenylyl sulfate <=> 3'-Phosphoadenylyl sulfate. ATP + Adenylyl sulfate <=> ADP + 3'-Phosphoadenylyl sulfate (R00509, EC 2.7.1.25). Catalysed by 3'-phosphoadenosine 5'-phosphosulfate synthase: Papss.
* 2,5-Dioxopentanoate <=> 2-Oxoglutarate. 2,5-Dioxopentanoate + NADP+ + H2O <=> 2-Oxoglutarate + NADPH + H+ (R00264, EC 1.2.1.3). Catalysed by aldehyde dehydrogenase (NAD+): 101740694, 105842100, 692889, 692988, Aldh.
* Phenylpyruvate <=> L-Phenylalanine. L-Phenylalanine + 2-Oxoglutarate <=> Phenylpyruvate + L-Glutamate (R00694, EC 2.6.1.1, 2.6.1.5). Catalysed by tyrosine aminotransferase: Tat; aspartate aminotransferase, cytoplasmic: Got1; aspartate aminotransferase, mitochondrial: Got2.
* L-Glutamate 5-semialdehyde <=> L-Glutamate. L-Glutamate 5-semialdehyde + NADP+ + H2O <=> L-Glutamate + NADPH + H+ (R13148, EC 1.2.1.88). Catalysed by 1-pyrroline-5-carboxylate dehydrogenase: P5CDh1 (101741966).
* Sarcosine <=> Glycine. Sarcosine + Tetrahydrofolate + Electron-transferring flavoprotein <=> Glycine + 5,10-Methylenetetrahydrofolate + Reduced electron-transferring flavoprotein (R00611, EC 1.5.8.3). Catalysed by sarcosine dehydrogenase: Sardh (101743034).
* D-Mannose 6-phosphate <=> 3-Deoxy-D-glycero-D-galacto-non-2-ulopyranosonate 9-phosphate. Phosphoenolpyruvate + D-Mannose 6-phosphate + H2O <=> 3-Deoxy-D-glycero-D-galacto-non-2-ulopyranosonate 9-phosphate + Orthophosphate (R11439, EC 2.5.1.132). Catalysed by sialic acid synthase: NANS.
* UDP-glucuronate <=> UDP-D-xylose. UDP-glucuronate <=> UDP-D-xylose + CO2 (R01384, EC 4.1.1.35). Catalysed by UDP-glucuronate decarboxylase: Uxs (101740507).
* myo-Inositol <=> D-Glucuronate. myo-Inositol + Oxygen <=> D-Glucuronate + H2O (R01184, EC 1.13.99.1). Catalysed by inositol oxygenase: 100101177, 101744641.
* O-Acetyl-L-serine + Hydrogen sulfide <=> L-Cysteine. O-Acetyl-L-serine + Hydrogen sulfide <=> L-Cysteine + Acetate (R00897, EC 2.5.1.47). Catalysed by cysteine synthase: 101745635.
* N-Acylsphingosine <=> Glucosylceramide. UDP-glucose + N-Acylsphingosine <=> UDP + Glucosylceramide (R01497, EC 2.4.1.80). Catalysed by ceramide glucosyltransferase: GlcT (101746025).
* Lactosylceramide <=> Globotriaosylceramide. UDP-D-galactose + Lactosylceramide <=> UDP + Globotriaosylceramide (R05960, EC 2.4.1.228). Catalysed by lactosylceramide 4-alpha-galactosyltransferase: 101745697.
* Lc3Cer <=> Lc4Cer. UDP-D-galactose + Lc3Cer <=> UDP + Lc4Cer (R06006, EC 2.4.1.86). Catalysed by beta-1,3-galactosyltransferase 1: 101740725.
* Hexadecanoic acid <=> Palmitoyl-CoA. ATP + Hexadecanoic acid + CoA <=> AMP + Palmitoyl-CoA + Diphosphate (R01280, EC 6.2.1.3). Catalysed by long-chain-fatty-acid---CoA ligase: Acsl (101738882), 101742560; long-chain-fatty-acid---CoA ligase: 733062.
* Ubiquinone + NADH + H+ => Ubiquinol + NAD+. Ubiquinone + NADH + H+ + 4 H+ <=> Ubiquinol + NAD+ + 4 H+ (R11945, EC 7.1.1.2). Catalysed by NADH-ubiquinone oxidoreductase chain 1: ND1 (809263); NADH-ubiquinone oxidoreductase chain 2: 119631129, ND2 (809265); NADH-ubiquinone oxidoreductase chain 3: ND3 (809257); NADH-ubiquinone oxidoreductase chain 4: ND4 (809259); NADH-ubiquinone oxidoreductase chain 4L: ND4L (809260); NADH-ubiquinone oxidoreductase chain 5: ND5 (809258); NADH-ubiquinone oxidoreductase chain 6: 119631132, ND6 (809261); NADH dehydrogenase (ubiquinone) Fe-S protein 1: ND-75 (101740562), 101741611; NADH dehydrogenase (ubiquinone) Fe-S protein 2: 101739282, ND-49 (732900); NADH dehydrogenase (ubiquinone) Fe-S protein 3: ND-30 (101738954), 101741361; NADH dehydrogenase (ubiquinone) Fe-S protein 7: 732995, 733118; NADH dehydrogenase (ubiquinone) Fe-S protein 8: 101739695, Ndufs8 (693098); NADH dehydrogenase (ubiquinone) flavoprotein 1: ND-51 (110385705); NADH dehydrogenase (ubiquinone) flavoprotein 2: 101740879, ND-24 (733123).
* Ubiquinone + Succinate <=> Ubiquinol + Fumarate (R13223, EC 1.3.5.1). Catalysed by succinate dehydrogenase (ubiquinone) flavoprotein subunit: SdhA, 101739338; succinate dehydrogenase (ubiquinone) iron-sulfur subunit: 101744970, 101746165.
* D-Ribose 5-phosphate <=> 5-Phospho-alpha-D-ribose 1-diphosphate. ATP + D-Ribose 5-phosphate <=> AMP + 5-Phospho-alpha-D-ribose 1-diphosphate (R01049, EC 2.7.6.1). Catalysed by ribose-phosphate pyrophosphokinase: Prps (692963), 733021.
* (Glc)3 (GlcNAc)2 (Man)9 (PP-Dol)1 + Protein asparagine <=> Dolichyl diphosphate + (Glc)3 (GlcNAc)2 (Man)9 (Asn)1. Protein asparagine + G00008 <=> Dolichyl diphosphate + G00009 (R05976, EC 2.4.99.18). Catalysed by dolichyl-diphosphooligosaccharide---protein glycosyltransferase subunit 4: 100188939; dolichyl-diphosphooligosaccharide---protein glycosyltransferase: Stt3A (101737095), Stt3B (101742247); dolichyl-diphosphooligosaccharide---protein glycosyltransferase subunit 1 (ribophorin I): 101745402; dolichyl-diphosphooligosaccharide---protein glycosyltransferase subunit 2 (ribophorin II): OstDelta (101740455); dolichyl-diphosphooligosaccharide---protein glycosyltransferase subunit DAD1/OST2: Dad1 (101737303); dolichyl-diphosphooligosaccharide---protein glycosyltransferase subunit DDOST/WBP1: Ost48 (778504).
* ADP + Orthophosphate <=> ATP + H2O. ATP + H2O <=> ADP + Orthophosphate (R00086, EC 3.6.1.15). Catalysed by nucleoside-triphosphatase: 693091.
* Malonyl-[acyl-carrier protein] + Hexadecanoyl-[acp] <=> 3-Oxostearoyl-[acp]. Hexadecanoyl-[acp] + Malonyl-[acyl-carrier protein] <=> 3-Oxostearoyl-[acp] + Acyl-carrier protein + CO2 (R07762, EC 2.3.1.179, 2.3.1.199). Catalysed by 3-oxoacyl-[acyl-carrier-protein] synthase II: 101747135; elongation of very long chain fatty acids protein 6: Baldspot (101741480).
* Tetradecanoyl-[acp] <=> Tetradecanoic acid. Tetradecanoyl-[acp] + H2O <=> Acyl-carrier protein + Tetradecanoic acid (R08159, EC 3.1.2.14). Catalysed by fatty acid synthase, animal type: 101735422, 101740134, 101742625, 110385087, FASN1, 693037, FASN3.
* Hexadecanoyl-[acp] <=> Hexadecanoic acid. Hexadecanoyl-[acp] + H2O <=> Acyl-carrier protein + Hexadecanoic acid (R01706, EC 2.3.1.85). Catalysed by fatty acid synthase, animal type: 101735422, 101740134, 101742625, 110385087, FASN1, 693037, FASN3.
* Hexadecanoic acid <=> Palmitoyl-CoA. Palmitoyl-CoA + H2O <=> CoA + Hexadecanoic acid (R01274, EC 3.1.2.22). Catalysed by palmitoyl-protein thioesterase: Ppt1 (101736903), Ppt2 (101739036).
* Palmitoyl-CoA + Retinol <=> CoA + Retinyl palmitate (R02367, EC 2.3.1.76). Catalysed by diacylglycerol O-acyltransferase 1: mdy.
* Retinol <=> Retinal. Retinol + NAD+ <=> Retinal + NADH + H+ (R02124, EC 1.1.1.1, 1.1.1.105). Catalysed by S-(hydroxymethyl)glutathione dehydrogenase / alcohol dehydrogenase: Fdh (733095); all-trans-retinol dehydrogenase (NAD+): 101739531, 101739674, 101739814, 101745050, 101745197, 733110.
* Links Retinol and Retinyl ester. Acyl-CoA + Retinol <=> CoA + Retinyl ester (R02366, EC 2.3.1.76). Catalysed by diacylglycerol O-acyltransferase 1: mdy.
* 11-cis-Retinol <=> 11-cis-Retinyl palmitate. Palmitoyl-CoA + 11-cis-Retinol <=> CoA + 11-cis-Retinyl palmitate (R08381, EC 2.3.1.76). Catalysed by diacylglycerol O-acyltransferase 1: mdy.
* Retinol <=> Retinal. Retinol + NADP+ <=> Retinal + NADPH + H+ (R08379, EC 1.1.1.300). Catalysed by dehydrogenase/reductase SDR family member 4: Dhrs4 (101739283), 101745761; retinol dehydrogenase 12: 101735372, 101735502, 101740262, 101740814, 101741725, 101747028, 105841510; retinol dehydrogenase 13: 101746618.
* Malonyl-CoA <=> Very-long-chain 3-oxoacyl-CoA. Very-long-chain acyl-CoA + Malonyl-CoA <=> Very-long-chain 3-oxoacyl-CoA + CO2 + CoA (R10825, EC 2.3.1.199). Catalysed by elongation of very long chain fatty acids protein 6: Baldspot; elongation of very long chain fatty acids protein 4: 101735457, 101743614, 101744268, 101746391, 101747016, 105841414; elongation of very long chain fatty acids protein 7: 101735510, 101735595, 101737339, sit (101737481), 101737765, 101737905, Elovl7 (101740518), 101740658, 101741086, 105841346.
* Acetoacetyl-CoA <=> Acetoacetate. Succinyl-CoA + Acetoacetate <=> Succinate + Acetoacetyl-CoA (R00410, EC 2.8.3.5). Catalysed by 3-oxoacid CoA-transferase: SCOT (101737459).
* Cholesterol <=> 7-Dehydrocholesterol. Cholesterol + Oxygen + NADH + H+ <=> 7-Dehydrocholesterol + NAD+ + 2 H2O (R11007, EC 1.14.19.21). Catalysed by cholesterol 7-desaturase: nvd (733067).
* Cholesterol <=> 7-Dehydrocholesterol. Cholesterol + Oxygen + NADPH + H+ <=> 7-Dehydrocholesterol + NADP+ + 2 H2O (R11008, EC 1.14.19.21). Catalysed by cholesterol 7-desaturase: nvd.
* Episterol <=> 5,7,24(28)-Ergostatrienol. Episterol + 2 Ferrocytochrome b5 + Oxygen + 2 H+ <=> 5,7,24(28)-Ergostatrienol + 2 Ferricytochrome b5 + 2 H2O (R07505). Catalysed by Delta7-sterol 5-desaturase: 101741096.
* 24-Methylenecholesterol <=> 24-epi-Campesterol. 24-Methylenecholesterol + NADPH + H+ <=> 24-epi-Campesterol + NADP+ (R11096, EC 1.3.1.-). Catalysed by Delta24-sterol reductase: 101738979, 101746101.
* Carnosine <=> beta-Alanyl-N(pi)-methyl-L-histidine. S-Adenosyl-L-methionine + Carnosine <=> S-Adenosyl-L-homocysteine + beta-Alanyl-N(pi)-methyl-L-histidine (R02144, EC 2.1.1.22). Catalysed by carnosine N-methyltransferase: 101744680.
* beta-Alanine <=> Carnosine. Carnosine + H2O <=> beta-Alanine + L-Histidine (R01166, EC 3.4.13.18). Catalysed by cytosolic nonspecific dipeptidase: Cndp2 (101736010).
* 3-Oxopropanoate <=> beta-Alanine. beta-Alanine + 2-Oxoglutarate <=> 3-Oxopropanoate + L-Glutamate (R00908, EC 2.6.1.19). Catalysed by 4-aminobutyrate aminotransferase / (S)-3-amino-2-methylpropionate transaminase: Gabat.
* Methylmalonate <=> (R)-Methylmalonyl-CoA. Methylmalonate + CoA + ATP <=> (R)-Methylmalonyl-CoA + AMP + Diphosphate (R03383, EC 6.2.1.-). Catalysed by malonyl-CoA/methylmalonyl-CoA synthetase: Acsf3 (101739309).
* Propanoyl-CoA <=> 2-Methylacetoacetyl-CoA. Propanoyl-CoA + Acetyl-CoA <=> CoA + 2-Methylacetoacetyl-CoA (R00927, EC 2.3.1.16). Catalysed by acetyl-CoA acyltransferase 2: yip2, 101738252, 105841738; acetyl-CoA acyltransferase: Mtpbeta.
* Propanoyl-CoA <=> Enzyme N6-(S-propyldihydrolipoyl)lysine. Propanoyl-CoA + Enzyme N6-(dihydrolipoyl)lysine <=> CoA + Enzyme N6-(S-propyldihydrolipoyl)lysine (R10998, EC 2.3.1.168). Catalysed by 2-oxoisovalerate dehydrogenase E2 component (dihydrolipoyl transacylase): Dbct.
* L-Glutamate <=> L-Glutamine. L-Glutamine + H2O <=> L-Glutamate + Ammonia (R00256, EC 3.5.1.2). Catalysed by glutaminase: GLS (101738857).
* 2-Oxoglutaramate <=> 2-Oxoglutarate. 2-Oxoglutaramate + H2O <=> 2-Oxoglutarate + Ammonia (R00269, EC 3.5.1.3). Catalysed by omega-amidase: 101736797.
* 2-Oxoglutarate <=> L-Glutamate. 2 L-Glutamate + NAD+ <=> L-Glutamine + 2-Oxoglutarate + NADH + H+ (R00093, EC 1.4.1.14). Catalysed by glutamate synthase (NADH): Gogat (751838).
* L-Glutamate <=> (S)-1-Pyrroline-5-carboxylate. (S)-1-Pyrroline-5-carboxylate + NAD+ + 2 H2O <=> L-Glutamate + NADH + H+ (R00707, EC 1.2.1.88). Catalysed by 1-pyrroline-5-carboxylate dehydrogenase: P5CDh1.
* 2-Oxoglutarate <=> L-Glutamate. L-Glutamate + NAD+ + H2O <=> 2-Oxoglutarate + Ammonia + NADH + H+ (R00243, EC 1.4.1.3). Catalysed by glutamate dehydrogenase (NAD(P)+): 101737231, Gdh.
* Glycine + 2-Oxoglutarate <=> Glyoxylate + L-Glutamate. Glycine + H2O + Oxygen <=> Glyoxylate + Ammonia + Hydrogen peroxide (R00366, EC 1.4.3.3). Catalysed by D-amino-acid oxidase: Daao2 (101737245).
* Glyoxylate <=> Glycolate. Glycolate + NADP+ <=> Glyoxylate + NADPH + H+ (R00465, EC 1.1.1.79). Catalysed by glyoxylate/hydroxypyruvate reductase: 101744216, 101744454, 733128.
* (4R)-4-Hydroxy-2-oxoglutarate <=> L-erythro-4-Hydroxyglutamate. L-erythro-4-Hydroxyglutamate + 2-Oxoglutarate <=> (4R)-4-Hydroxy-2-oxoglutarate + L-Glutamate (R05052, EC 2.6.1.1). Catalysed by aspartate aminotransferase, cytoplasmic: Got1; aspartate aminotransferase, mitochondrial: Got2.
* L-erythro-4-Hydroxyglutamate <=> L-1-Pyrroline-3-hydroxy-5-carboxylate. L-1-Pyrroline-3-hydroxy-5-carboxylate + NAD+ + 2 H2O <=> L-erythro-4-Hydroxyglutamate + NADH + H+ (R04444, EC 1.2.1.88). Catalysed by 1-pyrroline-5-carboxylate dehydrogenase: P5CDh1.
* L-erythro-4-Hydroxyglutamate <=> L-1-Pyrroline-3-hydroxy-5-carboxylate. L-1-Pyrroline-3-hydroxy-5-carboxylate + NADP+ + 2 H2O <=> L-erythro-4-Hydroxyglutamate + NADPH + H+ (R04445, EC 1.2.1.88). Catalysed by 1-pyrroline-5-carboxylate dehydrogenase: P5CDh1.
* L-erythro-4-Hydroxyglutamate <=> L-4-Hydroxyglutamate semialdehyde. L-erythro-4-Hydroxyglutamate + NADH + H+ <=> L-4-Hydroxyglutamate semialdehyde + NAD+ + H2O (R05051, EC 1.2.1.88). Catalysed by 1-pyrroline-5-carboxylate dehydrogenase: P5CDh1.
* L-Serine + Glyoxylate <=> Glycine + Hydroxypyruvate. L-Serine + Pyruvate <=> Hydroxypyruvate + L-Alanine (R00585, EC 2.6.1.51). Catalysed by alanine-glyoxylate transaminase / serine-glyoxylate transaminase / serine-pyruvate transaminase: Agxt.
* Pyridoxine <=> Pyridoxine phosphate. ATP + Pyridoxine <=> ADP + Pyridoxine phosphate (R01909, EC 2.7.1.35). Catalysed by pyridoxine kinase: Pdxk (693009).
* Pyridoxine <=> Pyridoxine phosphate. Pyridoxine + Orthophosphate <=> Pyridoxine phosphate + H2O (R01911, EC 3.1.3.74). Catalysed by pyridoxal phosphate phosphatase PHOSPHO2: 101745817.
* Hydroxypyruvate <=> 2-Hydroxy-3-oxopropanoate (R01394, EC 5.3.1.22). Catalysed by hydroxypyruvate isomerase: Gip (733011).
* Glycine <=> L-2-Amino-3-oxobutanoic acid. Acetyl-CoA + Glycine <=> CoA + L-2-Amino-3-oxobutanoic acid (R00371, EC 2.3.1.29). Catalysed by glycine C-acetyltransferase: Gcat (101736114).
* Glycine <=> L-Threonine. L-Threonine <=> Glycine + Acetaldehyde (R00751, EC 4.1.2.48). Catalysed by threonine aldolase: 101736784.
* L-Threonine <=> L-2-Amino-3-oxobutanoic acid. L-Threonine + NAD+ <=> L-2-Amino-3-oxobutanoic acid + NADH + H+ (R01465, EC 1.1.1.103). Catalysed by threonine 3-dehydrogenase: Tdh (693077).
* D-Aspartate <=> Oxaloacetate. D-Aspartate + H2O + Oxygen <=> Oxaloacetate + Ammonia + Hydrogen peroxide (R00359, EC 1.4.3.1). Catalysed by D-aspartate oxidase: Daao1 (101746741).
* Acetate <=> Acetyl adenylate. ATP + Acetate <=> Diphosphate + Acetyl adenylate (R00316, EC 6.2.1.1). Catalysed by acetyl-CoA synthetase: AcCoAS.
* Acetyl adenylate <=> Acetyl-CoA. Acetyl adenylate + CoA <=> AMP + Acetyl-CoA (R00236, EC 6.2.1.1). Catalysed by acetyl-CoA synthetase: AcCoAS.
* Acetaldehyde <=> Acetate. Acetaldehyde + NAD+ + H2O <=> Acetate + NADH + H+ (R00710, EC 1.2.1.3). Catalysed by aldehyde dehydrogenase (NAD+): 101740694, 105842100, 692889, 692988, Aldh; aldehyde dehydrogenase family 7 member A1: Aldh7A1.
* Acetaldehyde <=> Acetate. Acetaldehyde + NADP+ + H2O <=> Acetate + NADPH + H+ (R00711, EC 1.2.1.5). Catalysed by aldehyde dehydrogenase (NAD(P)+): 101735899.
* Acetyl phosphate <=> Acetate. Acetyl phosphate + H2O <=> Acetate + Orthophosphate (R00317, EC 3.6.1.7). Catalysed by acylphosphatase: 101735338, 101741837, 101743474.
* Pyruvate <=> Acetyl-CoA. Pyruvate + CoA + NAD+ <=> Acetyl-CoA + CO2 + NADH + H+ (R00209, EC 1.2.1.104). Catalysed by pyruvate dehydrogenase E1 component subunit alpha: L(b002) (100101211); pyruvate dehydrogenase E1 component subunit beta: Pdhb (733134); dihydrolipoyl dehydrogenase: DLDH; pyruvate dehydrogenase E2 component (dihydrolipoyllysine-residue acetyltransferase): muc (101744429).
* Pyruvate <=> (S)-Lactate. (S)-Lactate + NAD+ <=> Pyruvate + NADH + H+ (R00703, EC 1.1.1.27). Catalysed by L-lactate dehydrogenase: Ldh (100124423).
* Pyruvate <=> L-Cysteine. L-Cysteine + H2O <=> Hydrogen sulfide + Pyruvate + Ammonia (R00782, EC 4.4.1.1, 4.4.1.13). Catalysed by kynurenine---oxoglutarate transaminase / cysteine-S-conjugate beta-lyase / glutamine---phenylpyruvate transaminase: Kyat; cystathionine gamma-lyase: Cth.
* L-Cystine <=> Thiocysteine. L-Cystine + H2O <=> Pyruvate + Ammonia + Thiocysteine (R02408, EC 4.4.1.1, 4.4.1.13). Catalysed by kynurenine---oxoglutarate transaminase / cysteine-S-conjugate beta-lyase / glutamine---phenylpyruvate transaminase: Kyat; cystathionine gamma-lyase: Cth.
* L-Cysteate <=> 3-Sulfopyruvate. L-Cysteate + 2-Oxoglutarate <=> 3-Sulfopyruvate + L-Glutamate (R02433, EC 2.6.1.1). Catalysed by aspartate aminotransferase, cytoplasmic: Got1; aspartate aminotransferase, mitochondrial: Got2.
* 3-Sulfinylpyruvate <=> 3-Sulfino-L-alanine. 3-Sulfino-L-alanine + 2-Oxoglutarate <=> 3-Sulfinylpyruvate + L-Glutamate (R02619, EC 2.6.1.1). Catalysed by aspartate aminotransferase, cytoplasmic: Got1; aspartate aminotransferase, mitochondrial: Got2.
* 3-Sulfino-L-alanine <=> L-Cysteine. L-Cysteine + Oxygen <=> 3-Sulfino-L-alanine (R00893, EC 1.13.11.20). Catalysed by cysteine dioxygenase: 101747037.
* L-Cysteine + [Enzyme]-cysteine <=> [Enzyme]-S-sulfanylcysteine. [Enzyme]-cysteine + L-Cysteine <=> [Enzyme]-S-sulfanylcysteine + L-Alanine (R07460, EC 2.8.1.7). Catalysed by cysteine desulfurase: Nfs1 (101742614).
* 3-Sulfino-L-alanine <=> Hypotaurine. 3-Sulfino-L-alanine <=> Hypotaurine + CO2 (R02466, EC 4.1.1.15, 4.1.1.29). Catalysed by glutamate decarboxylase: Gad1; sulfinoalanine decarboxylase / aspartate 1-decarboxylase: 101735396, black.
* Taurine <=> L-Cysteate. L-Cysteate <=> Taurine + CO2 (R01682, EC 4.1.1.15, 4.1.1.29). Catalysed by glutamate decarboxylase: Gad1; sulfinoalanine decarboxylase / aspartate 1-decarboxylase: 101735396, black.
* Mercaptopyruvate <=> L-Cysteine. L-Cysteine + 2-Oxoglutarate <=> Mercaptopyruvate + Glutamate (R00896, EC 2.6.1.1). Catalysed by aspartate aminotransferase, cytoplasmic: Got1; aspartate aminotransferase, mitochondrial: Got2.
* Phosphoenolpyruvate <=> Pyruvate. Nucleoside triphosphate + Pyruvate <=> NDP + Phosphoenolpyruvate (R02320, EC 2.7.1.40). Catalysed by pyruvate kinase: 101737082, 101741940, 101742086, 101743678.
* 2-Oxoglutarate <=> Succinyl-CoA. 2-Oxoglutarate + CoA + NAD+ <=> Succinyl-CoA + CO2 + NADH + H+ (R08549, EC 1.2.1.105). Catalysed by 2-oxoglutarate dehydrogenase E1 component: Nc73EF, 101737329; dihydrolipoyl dehydrogenase: DLDH; 2-oxoglutarate dehydrogenase E2 component (dihydrolipoamide succinyltransferase): 101736268, 101740619.
* D-Glutamate <=> D-Glutamine. D-Glutamine + H2O <=> D-Glutamate + Ammonia (R01579, EC 3.5.1.2). Catalysed by glutaminase: GLS.
* Desmosterol <=> Cholesterol. Cholesterol + NADP+ <=> Desmosterol + H+ + NADPH (R01457, EC 1.3.1.72). Catalysed by Delta24-sterol reductase: 101738979, 101746101.
* 7-Dehydrodesmosterol <=> 7-Dehydrocholesterol. 7-Dehydrodesmosterol + NADPH + H+ <=> 7-Dehydrocholesterol + NADP+ (R07507, EC 1.3.1.72). Catalysed by Delta24-sterol reductase: 101738979, 101746101.
* Lathosterol <=> 5alpha-Cholesta-7,24-dien-3beta-ol. Lathosterol + NADP+ <=> 5alpha-Cholesta-7,24-dien-3beta-ol + NADPH + H+ (R05703, EC 1.3.1.72). Catalysed by Delta24-sterol reductase: 101738979, 101746101.
* 2-Methylpropanoyl-CoA <=> 2-Methylprop-2-enoyl-CoA. 2-Methylpropanoyl-CoA + Acceptor <=> 2-Methylprop-2-enoyl-CoA + Reduced acceptor (R02661, EC 1.3.8.1, 1.3.8.5, 1.3.8.7). Catalysed by butyryl-CoA dehydrogenase: Arc42; acyl-CoA dehydrogenase: Mcad; short-chain 2-methylacyl-CoA dehydrogenase: Acade.
* 2-Methylprop-2-enoyl-CoA <=> (S)-3-Hydroxyisobutyryl-CoA. 2-Methylprop-2-enoyl-CoA + H2O <=> (S)-3-Hydroxyisobutyryl-CoA (R04224, EC 4.2.1.17). Catalysed by enoyl-CoA hydratase: Echs1; enoyl-CoA hydratase / long-chain 3-hydroxyacyl-CoA dehydrogenase: Mtpalpha.
* (S)-3-Hydroxyisobutyryl-CoA <=> (S)-3-Hydroxyisobutyrate. (S)-3-Hydroxyisobutyryl-CoA + H2O <=> CoA + (S)-3-Hydroxyisobutyrate (R05064, EC 3.1.2.4). Catalysed by 3-hydroxyisobutyryl-CoA hydrolase: Hibch.
* (S)-3-Hydroxyisobutyrate <=> (S)-Methylmalonate semialdehyde. (S)-3-Hydroxyisobutyrate + NAD+ <=> (S)-Methylmalonate semialdehyde + NADH + H+ (R05066, EC 1.1.1.31). Catalysed by 3-hydroxyisobutyrate/3-hydroxypropionate dehydrogenase: hibadh.
* (S)-Methylmalonate semialdehyde <=> Propanoyl-CoA. (S)-Methylmalonate semialdehyde + CoA + NAD+ <=> Propanoyl-CoA + CO2 + NADH + H+ (R00935, EC 1.2.1.27). Catalysed by malonate-semialdehyde dehydrogenase (acetylating) / methylmalonate-semialdehyde dehydrogenase: 101737113.
* (S)-Methylmalonate semialdehyde <=> Methylmalonate. (S)-Methylmalonate semialdehyde + NAD+ + H2O <=> Methylmalonate + NADH + H+ (R03869, EC 1.2.1.3). Catalysed by aldehyde dehydrogenase (NAD+): 101740694, 105842100, 692889, 692988, Aldh; aldehyde dehydrogenase family 7 member A1: Aldh7A1.
* (S)-Methylmalonate semialdehyde <=> L-3-Aminoisobutanoate. L-3-Aminoisobutanoate + 2-Oxoglutarate <=> (S)-Methylmalonate semialdehyde + L-Glutamate (R04188, EC 2.6.1.22). Catalysed by 4-aminobutyrate aminotransferase / (S)-3-amino-2-methylpropionate transaminase: Gabat.
* 2-Methylpropanoyl-CoA <=> [Dihydrolipoyllysine-residue (2-methylpropanoyl)transferase] S-(2-methylpropanoyl)dihydrolipoyllysine. 2-Methylpropanoyl-CoA + Enzyme N6-(dihydrolipoyl)lysine <=> CoA + [Dihydrolipoyllysine-residue (2-methylpropanoyl)transferase] S-(2-methylpropanoyl)dihydrolipoyllysine (R02662, EC 2.3.1.168). Catalysed by 2-oxoisovalerate dehydrogenase E2 component (dihydrolipoyl transacylase): Dbct.
* (9Z,12Z,15Z)-Octadecatrienoic acid <=> Phosphatidylcholine. Phosphatidylcholine + H2O <=> 1-Acyl-sn-glycero-3-phosphocholine + (9Z,12Z,15Z)-Octadecatrienoic acid (R07859, EC 3.1.1.4). Catalysed by secretory phospholipase A2: 101741164, 101743096, 101744607, 101744895, 101745772, 101745916, 101746203, 101746346, 101746486, 101746631, GXIVsPLA2 (119628361); phospholipase B1, membrane-associated: 101738273; calcium-independent phospholipase A2: iPLA2-VIA (101741228).
* Phosphatidylcholine <=> Phosphatidate. Phosphatidylcholine + H2O <=> Phosphatidate + Choline (R01310, EC 3.1.4.4). Catalysed by phospholipase D1/2: Pld (101746390); phospholipase D3/4: 101736117.
* Phosphatidylcholine <=> Phosphatidylserine. Phosphatidylcholine + L-Serine <=> Phosphatidylserine + Choline (R07377). Catalysed by phosphatidylserine synthase 1: l(3)77CDf (101743412).
* Phenylpyruvate <=> 2-Hydroxyphenylacetate. Phenylpyruvate + Oxygen <=> 2-Hydroxyphenylacetate + CO2 (R01372, EC 1.13.11.27). Catalysed by 4-hydroxyphenylpyruvate dioxygenase: 101737290, 101746796.
* Phenylpyruvate <=> 2-Hydroxy-3-phenylpropenoate (R01378, EC 5.3.2.1). Catalysed by phenylpyruvate tautomerase: 101743564, Mif (692890).
* Phenylacetic acid <=> Phenylacetaldehyde. Phenylacetaldehyde + NAD+ + H2O <=> Phenylacetic acid + NADH + H+ (R02536, EC 1.2.1.5). Catalysed by aldehyde dehydrogenase (NAD(P)+): 101735899.
* Phenylacetic acid <=> Phenylacetaldehyde. Phenylacetaldehyde + NADP+ + H2O <=> Phenylacetic acid + NADPH + H+ (R02537, EC 1.2.1.5). Catalysed by aldehyde dehydrogenase (NAD(P)+): 101735899.
* L-Phenylalanine <=> Phenethylamine. L-Phenylalanine <=> Phenethylamine + CO2 (R00699, EC 4.1.1.28). Catalysed by aromatic-L-amino-acid/L-tryptophan decarboxylase: 101745777, 692675.
* L-Phenylalanine <=> L-Tyrosine. Tetrahydrobiopterin + L-Phenylalanine + Oxygen <=> Dihydrobiopterin + L-Tyrosine + H2O (R01795, EC 1.14.16.1). Catalysed by phenylalanine-4-hydroxylase: PAH (101742825).
* L-Tyrosine + 3,4-Dihydroxy-L-phenylalanine <=> Dopaquinone. 3,4-Dihydroxy-L-phenylalanine + L-Tyrosine + Oxygen <=> Dopaquinone + 3,4-Dihydroxy-L-phenylalanine + H2O (R02078, EC 1.14.18.1). Catalysed by tyrosinase: 101742744, PPO1.
* 3-(4-Hydroxyphenyl)pyruvate <=> 2-Hydroxy-3-(4-hydroxyphenyl)propenoate (R03342, EC 5.3.2.1). Catalysed by phenylpyruvate tautomerase: 101743564, Mif.
* 4-Hydroxyphenylacetaldehyde <=> 4-Hydroxyphenylacetate. 4-Hydroxyphenylacetaldehyde + NAD+ + H2O <=> 4-Hydroxyphenylacetate + NADH + H+ (R02695, EC 1.2.1.5). Catalysed by aldehyde dehydrogenase (NAD(P)+): 101735899.
* 4-Hydroxyphenylacetaldehyde <=> 4-Hydroxyphenylacetate. 4-Hydroxyphenylacetaldehyde + NADP+ + H2O <=> 4-Hydroxyphenylacetate + NADPH + H+ (R02697, EC 1.2.1.5). Catalysed by aldehyde dehydrogenase (NAD(P)+): 101735899.
* Caffeate <=> Caffeoyl-CoA. ATP + Caffeate + CoA <=> AMP + Diphosphate + Caffeoyl-CoA (R01943, EC 6.2.1.12). Catalysed by 4-coumarate--CoA ligase: 100852387, 101735849, 101735928, 101736191, 101736671, 101738385, 101739690, 101740569, 101741615, 101743461, 101744559, 101745810, 101746546, 101746908, 101747041, 101747180, 119628391, 119630586.
* Ferulate <=> Feruloyl-CoA. ATP + Ferulate + CoA <=> AMP + Diphosphate + Feruloyl-CoA (R02194, EC 6.2.1.12). Catalysed by 4-coumarate--CoA ligase: 100852387, 101735849, 101735928, 101736191, 101736671, 101738385, 101739690, 101740569, 101741615, 101743461, 101744559, 101745810, 101746546, 101746908, 101747041, 101747180, 119628391, 119630586.
* Sinapate <=> Sinapoyl-CoA. ATP + Sinapate + CoA <=> AMP + Diphosphate + Sinapoyl-CoA (R02221, EC 6.2.1.12). Catalysed by 4-coumarate--CoA ligase: 100852387, 101735849, 101735928, 101736191, 101736671, 101738385, 101739690, 101740569, 101741615, 101743461, 101744559, 101745810, 101746546, 101746908, 101747041, 101747180, 119628391, 119630586.
* 5-Hydroxyferulic acid <=> 5-Hydroxyferuloyl-CoA. 5-Hydroxyferulic acid + CoA + ATP <=> 5-Hydroxyferuloyl-CoA + AMP + Diphosphate (R06583, EC 6.2.1.12). Catalysed by 4-coumarate--CoA ligase: 100852387, 101735849, 101735928, 101736191, 101736671, 101738385, 101739690, 101740569, 101741615, 101743461, 101744559, 101745810, 101746546, 101746908, 101747041, 101747180, 119628391, 119630586.
* 4-Coumaryl alcohol <=> p-Hydroxyphenyl lignin (R04007, EC 1.11.1.7). Catalysed by peroxiredoxin 6: Prx6a (692792).
* Coniferyl alcohol <=> Guaiacyl lignin (R02596, EC 1.11.1.7). Catalysed by peroxiredoxin 6: Prx6a.
* Sinapyl alcohol <=> Syringyl lignin (R03919, EC 1.11.1.7). Catalysed by peroxiredoxin 6: Prx6a.
* 2,3-Bisphospho-D-glycerate <=> 2-Phospho-D-glycerate. 2,3-Bisphospho-D-glycerate + H2O <=> 2-Phospho-D-glycerate + Orthophosphate (R09532, EC 3.1.3.80). Catalysed by multiple inositol-polyphosphate phosphatase / 2,3-bisphosphoglycerate 3-phosphatase: 101737657, 101738228, 101738359, 101739930, 119628812.
* D-Ribulose 5-phosphate <=> D-Ribulose. ATP + D-Ribulose <=> ADP + D-Ribulose 5-phosphate (R01526, EC 2.7.1.47). Catalysed by D-ribulokinase: 101745392.
* GMP <=> GDP. GDP + H2O <=> GMP + Orthophosphate (R00328, EC 3.6.1.6). Catalysed by ectonucleoside triphosphate diphosphohydrolase 5/6: NTPase (101739670); soluble calcium-activated nucleotidase 1: 101746124.
* Guanosine 3'-diphosphate 5'-triphosphate <=> Guanosine 3',5'-bis(diphosphate). Guanosine 3'-diphosphate 5'-triphosphate + H2O <=> Guanosine 3',5'-bis(diphosphate) + Orthophosphate (R03409, EC 3.6.1.11). Catalysed by exopolyphosphatase: pn (101736746).
* GDP <=> GTP. GTP + Pyruvate <=> GDP + Phosphoenolpyruvate (R00430, EC 2.7.1.40). Catalysed by pyruvate kinase: 101737082, 101741940, 101742086, 101743678.
* GTP <=> 3',5'-Cyclic GMP. GTP <=> 3',5'-Cyclic GMP + Diphosphate (R00434, EC 4.6.1.1, 4.6.1.2). Catalysed by adenylate cyclase: 101737125; guanylate cyclase, other: 101736434, Gyc88E (101738551), 101745811, 101746281, 110386620; adenylate cyclase 1: 101741402; adenylate cyclase 2: 101737606; adenylate cyclase 3: Ac3 (105842081); adenylate cyclase 5: 101739615; adenylate cyclase 8: 101744252; adenylate cyclase 9: Ac13E (101739269); adenylate cyclase 10: 101737564; guanylate cyclase soluble subunit alpha: Gycalpha99B (100642185); guanylate cyclase soluble subunit beta: Gycbeta100B (100862777); guanylate cyclase 2F: 101740270; atrial natriuretic peptide receptor 1: 101739209, Gcy (692412).
